unknown_taxon_SEED_model (freiburgermsu/CommScores): Exchange and demand reactions
Organism: an organism or community that the file does not name
159 reactions.

Boundary reactions, extracellular, both ways: H+; Fumarate; Nitrite; Ornithine; Galactose; Succinate; 4-Hydroxybenzoate; L-methionine R-oxide; Pb; Xylose; Glycine; PPi; Putrescine; Salicin; L-Threonine; L-Proline; Na+; Cd2+; GLUM; D-Fructose; Glycerol-3-phosphate; H2O; Urea; Ca2+; Cu2+; L-Leucine; L-Arabinose; D-Mannitol; Cys-Gly; GLCN; NH3; Ni2+; hexanesulfonate; Maltose; K+; Glycerol; Phosphate; L-Methionine; Citrate; Zn2+; fe3; Palmitate; L-Histidine; D-Glucose; Deoxycytidine; Sucrose; Melibiose; ethanesulfonate; Dulcose; Taurine; D-Serine; Spermidine; L-Serine; Ferrichrome; D-Methionine; L-Aspartate; N-Acetyl-D-glucosamine; Gly-Cys; L-Lysine; Ursin; Glucuronate; XAN; L-Asparagine; Allantoin; D-Galacturonate; Heme; D-Alanine; Cytosine; Molybdate; L-Malate; D-Mannose; Thiamin; L-Lactate; L-Glutamate; Isethionate; butanesulfonate; BET; L-Tryptophan; Formate; Sulfate; Co2+; Myristic acid; D-Glucarate; Phosphonate; Mn2+; L-Methionine S-oxide; 2-Oxoglutarate; Aminoethanol; D-Malate; L-Cysteate; Fe(III)dicitrate; Nitrate; L-Arginine; MOPS; TRHL; D-Ribose; HYXN; Sulfoacetate; Mg; H2S2O3; L-Tyrosine; L-Isoleucine; Vitamin B12; methanesulfonate; Uracil; L-Glutamine; L-Valine; ocdca; Thymine; L-Rhamnose; L-Phenylalanine; CELB; L-Inositol; Adenine; L-Cystine; GSH; Calomide; Ala-Ala; L-Ascorbate; Sorbitol; N-Acetylmuramate; Choline; Fe2+; Ubiquinone-8; Ubiquinol-8; Cbl; Cl-; Nicotinamide ribonucleotide; PAN; LACT; D-Galactonate; Phenylpropanoate; Hg2+; Propionate; L-Homoserine; Acetate; MTTL; Pyruvate; Tetrathionate; Methane; O2; BDOH; Methanol; CO2; Enterobactin; Fe-enterochlin; Ethanol; Acetaldehyde; NO; H2.
Boundary reactions, extracellular, both ways: D-Lactate; (R)-1,2-Propanediol; H2S; Sulfite; L-Alanine.
Boundary reactions, cytosol, both ways: 4-5-dihydroxy-2-3-pentanedione; glycogen(n-1); S-Adenosyl-4-methylthio-2-oxobutanoate; Biomass.